KBase model GCF_001456065.2: Transport
Organism: Clostridium butyricum
64 reactions and 71 genes.
The model file names no subsystems; reactions are grouped by the subsystem or pathway that their identifiers have in BiGG, VMH, KEGG or MetaCyc, so a group may be only a fragment of its pathway.

reaction | equation | compartment | EC | gene rule | PMID
rxn05614_c0: L-methionine R-oxide transport via ABC system | H2O [cytosol] + ATP [cytosol] + L-methionine R-oxide [extracellular space] → ADP [cytosol] + Phosphate [cytosol] + H+ [cytosol] + L-methionine R-oxide [cytosol] | several | - | ATN24_RS04520 and ATN24_RS04525 and ATN24_RS11110 and ATN24_RS11100 | -
rxn10344_c0: Lead (Pb+2) ABC transporter | H2O [cytosol] + ATP [cytosol] + Pb [cytosol] → ADP [cytosol] + Phosphate [cytosol] + H+ [cytosol] + Pb [extracellular space] | several | - | ATN24_RS03135 and ATN24_RS09460 and ATN24_RS16790 and ATN24_RS06110 | -
rxn05542_c0: oligopeptide-transporting ATPase | H2O [cytosol] + ATP [cytosol] + L-alanylglycine [extracellular space] → ADP [cytosol] + Phosphate [cytosol] + H+ [cytosol] + L-alanylglycine [cytosol] | several | 3.6.3.23, 3.A.1.5.- | (ATN24_RS08255 and ATN24_RS08215 and ATN24_RS15420 and ATN24_RS00535 and ATN24_RS16285) or (ATN24_RS15430 and ATN24_RS00545 and ATN24_RS08205) or (ATN24_RS16280 and ATN24_RS08250 and ATN24_RS00540 and ATN24_RS08210 and ATN24_RS15425) or ATN24_RS16265 or (ATN24_RS03305 and ATN24_RS15440 and ATN24_RS00555 and ATN24_RS08245 and ATN24_RS08220) | -
rxn05545_c0: Dipeptide transport via ABC system (ala-thr) | H2O [cytosol] + ATP [cytosol] + ala-L-Thr-L [extracellular space] → ADP [cytosol] + Phosphate [cytosol] + H+ [cytosol] + ala-L-Thr-L [cytosol] | several | 3.A.1.5.- | (ATN24_RS08255 and ATN24_RS08215 and ATN24_RS15420 and ATN24_RS00535 and ATN24_RS16285) or (ATN24_RS15430 and ATN24_RS00545 and ATN24_RS08205) or (ATN24_RS16280 and ATN24_RS08250 and ATN24_RS00540 and ATN24_RS08210 and ATN24_RS15425) or ATN24_RS16265 or (ATN24_RS03305 and ATN24_RS15440 and ATN24_RS00555 and ATN24_RS08245 and ATN24_RS08220) | -
rxn11268_c0: phosphate ABC transporter permease protein | PPi [cytosol] + H+ [cytosol] → PPi [extracellular space] + H+ [extracellular space] | several | - | ATN24_RS01120 | -
rxn05541_c0: Dipeptide transport via ABC system (ala-glu) | H2O [cytosol] + ATP [cytosol] + ala-L-glu-L [extracellular space] → ADP [cytosol] + Phosphate [cytosol] + H+ [cytosol] + ala-L-glu-L [cytosol] | several | 3.A.1.5.- | (ATN24_RS08255 and ATN24_RS08215 and ATN24_RS15420 and ATN24_RS00535 and ATN24_RS16285) or (ATN24_RS15430 and ATN24_RS00545 and ATN24_RS08205) or (ATN24_RS16280 and ATN24_RS08250 and ATN24_RS00540 and ATN24_RS08210 and ATN24_RS15425) or ATN24_RS16265 or (ATN24_RS03305 and ATN24_RS15440 and ATN24_RS00555 and ATN24_RS08245 and ATN24_RS08220) | -
rxn05647_c0: salicin transport via PEP:Pyr PTS | Phosphoenolpyruvate [cytosol] + Salicin [extracellular space] ⇌ Pyruvate [cytosol] + Salicin-6P [cytosol] | several | - | ATN24_RS13550 and ATN24_RS02655 and ATN24_RS18845 and ATN24_RS17595 and ATN24_RS07715 | -
rxn05243_c0: Branched chain amino acid:H+ symporter (Leucine) | H+ [extracellular space] + L-Leucine [extracellular space] ⇌ H+ [cytosol] + L-Leucine [cytosol] | several | - | ATN24_RS15715 and ATN24_RS05470 | -
rxn05526_c0: chromate transport out via proton antiport | H+ [extracellular space] + chromate [cytosol] ⇌ H+ [cytosol] + chromate [extracellular space] | several | 2.A.51.-.- | ATN24_RS14550 and ATN24_RS05760 and ATN24_RS14555 | -
rxn05539_c0: oligopeptide-transporting ATPase | H2O [cytosol] + ATP [cytosol] + Cys-Gly [extracellular space] → ADP [cytosol] + Phosphate [cytosol] + H+ [cytosol] + Cys-Gly [cytosol] | several | 3.6.3.23, 3.A.1.5.- | (ATN24_RS08255 and ATN24_RS08215 and ATN24_RS15420 and ATN24_RS00535 and ATN24_RS16285) or (ATN24_RS00545 and ATN24_RS15430 and ATN24_RS08205) or (ATN24_RS16280 and ATN24_RS08250 and ATN24_RS00540 and ATN24_RS08210 and ATN24_RS15425) or ATN24_RS16265 or (ATN24_RS03305 and ATN24_RS15440 and ATN24_RS00555 and ATN24_RS08220 and ATN24_RS08245) | -
rxn05466_c0: Ammonia transport via diffusion | NH3 [extracellular space] ⇌ NH3 [cytosol] | several | - | ATN24_RS06320 and ATN24_RS00985 and ATN24_RS16025 | -
rxn05585_c0: hexanesulfonate transport via ABC system | H2O [cytosol] + ATP [cytosol] + hexanesulfonate [extracellular space] → ADP [cytosol] + Phosphate [cytosol] + H+ [cytosol] + hexanesulfonate [cytosol] | several | - | ATN24_RS06870 | -
rxn05535_c0: oligopeptide-transporting ATPase | H2O [cytosol] + ATP [cytosol] + Gly-Met [extracellular space] → ADP [cytosol] + Phosphate [cytosol] + H+ [cytosol] + Gly-Met [cytosol] | several | 3.6.3.23, 3.A.1.5.- | (ATN24_RS08255 and ATN24_RS08215 and ATN24_RS15420 and ATN24_RS00535 and ATN24_RS16285) or (ATN24_RS15430 and ATN24_RS00545 and ATN24_RS08205) or (ATN24_RS16280 and ATN24_RS08250 and ATN24_RS00540 and ATN24_RS08210 and ATN24_RS15425) or ATN24_RS16265 or (ATN24_RS03305 and ATN24_RS15440 and ATN24_RS00555 and ATN24_RS08220 and ATN24_RS08245) | -
rxn05563_c0: Glucose-6-phosphate transport via phosphate antiport | 2 Phosphate [cytosol] + D-glucose-6-phosphate [extracellular space] ⇌ 2 Phosphate [extracellular space] + D-glucose-6-phosphate [cytosol] | several | - | ATN24_RS03075 | -
rxn10113_c0: cytochrome oxidase bo3 (ubiquinol-8: 2.5 protons) | 0.5 O2 [cytosol] + 2.5 H+ [cytosol] + Ubiquinol-8 [cytosol] → H2O [cytosol] + 2.5 H+ [extracellular space] + Ubiquinone-8 [cytosol] | several | - | ATN24_RS16865 | -
rxn05533_c0: oligopeptide-transporting ATPase | H2O [cytosol] + ATP [cytosol] + ala-L-asp-L [extracellular space] → ADP [cytosol] + Phosphate [cytosol] + H+ [cytosol] + ala-L-asp-L [cytosol] | several | 3.6.3.23, 3.A.1.5.- | (ATN24_RS08255 and ATN24_RS08215 and ATN24_RS15420 and ATN24_RS00535 and ATN24_RS16285) or (ATN24_RS00545 and ATN24_RS15430 and ATN24_RS08205) or (ATN24_RS16280 and ATN24_RS08250 and ATN24_RS00540 and ATN24_RS08210 and ATN24_RS15425) or ATN24_RS16265 or (ATN24_RS03305 and ATN24_RS15440 and ATN24_RS00555 and ATN24_RS08245 and ATN24_RS08220) | -
rxn05244_c0: Branched chain amino acid:H+ symporter (Isoleucine) | H+ [extracellular space] + L-Isoleucine [extracellular space] ⇌ H+ [cytosol] + L-Isoleucine [cytosol] | several | - | ATN24_RS15715 and ATN24_RS05470 | -
rxn12850_c0: Gly-Phe ABC transporters | H2O [cytosol] + ATP [cytosol] + Gly-Phe [extracellular space] → ADP [cytosol] + Phosphate [cytosol] + H+ [cytosol] + Gly-Phe [cytosol] | several | 3.A.1.5.- | (ATN24_RS08255 and ATN24_RS08215 and ATN24_RS15420 and ATN24_RS00535 and ATN24_RS16285) or (ATN24_RS00545 and ATN24_RS15430 and ATN24_RS08205) or (ATN24_RS16280 and ATN24_RS08250 and ATN24_RS00540 and ATN24_RS08210 and ATN24_RS15425) or ATN24_RS16265 or (ATN24_RS03305 and ATN24_RS15440 and ATN24_RS00555 and ATN24_RS08245 and ATN24_RS08220) | -
rxn05188_c0: ferrichrome transport via ABC system | H2O [cytosol] + ATP [cytosol] + Ferrichrome [extracellular space] → ADP [cytosol] + Phosphate [cytosol] + H+ [cytosol] + Ferrichrome [cytosol] | several | - | ATN24_RS18170 | -
rxn05496_c0: L-alanine transport in via proton symport | L-Alanine [extracellular space] + H+ [extracellular space] ⇌ L-Alanine [cytosol] + H+ [cytosol] | several | - | ATN24_RS00970 | -
rxn12848_c0: Gly-Cys ABC transporters | H2O [cytosol] + ATP [cytosol] + Gly-Cys [extracellular space] → ADP [cytosol] + Phosphate [cytosol] + H+ [cytosol] + Gly-Cys [cytosol] | several | 3.A.1.5.- | (ATN24_RS08255 and ATN24_RS08215 and ATN24_RS15420 and ATN24_RS00535 and ATN24_RS16285) or (ATN24_RS15430 and ATN24_RS00545 and ATN24_RS08205) or (ATN24_RS16280 and ATN24_RS08250 and ATN24_RS00540 and ATN24_RS08210 and ATN24_RS15425) or ATN24_RS16265 or (ATN24_RS03305 and ATN24_RS15440 and ATN24_RS00555 and ATN24_RS08245 and ATN24_RS08220) | -
rxn05202_c0: Xanthine ion-coupled transport | H+ [extracellular space] + XAN [extracellular space] ⇌ H+ [cytosol] + XAN [cytosol] | several | 2.A.40.-.- | ATN24_RS19665 | -
rxn05547_c0: oligopeptide-transporting ATPase | H2O [cytosol] + ATP [cytosol] + Gly-Gln [extracellular space] → ADP [cytosol] + Phosphate [cytosol] + H+ [cytosol] + Gly-Gln [cytosol] | several | 3.6.3.23, 3.A.1.5.- | (ATN24_RS08255 and ATN24_RS08215 and ATN24_RS15420 and ATN24_RS00535 and ATN24_RS16285) or (ATN24_RS00545 and ATN24_RS15430 and ATN24_RS08205) or (ATN24_RS16280 and ATN24_RS08250 and ATN24_RS00540 and ATN24_RS08210 and ATN24_RS15425) or ATN24_RS16265 or (ATN24_RS03305 and ATN24_RS15440 and ATN24_RS00555 and ATN24_RS08245 and ATN24_RS08220) | -
rxn05682_c0: allantoin transport in via proton symport | H+ [extracellular space] + Allantoin [extracellular space] ⇌ H+ [cytosol] + Allantoin [cytosol] | several | - | ATN24_RS19535 and ATN24_RS08955 | -
rxn05645_c0: riboflavin transport in via proton symport | H+ [extracellular space] + Riboflavin [extracellular space] ⇌ H+ [cytosol] + Riboflavin [cytosol] | several | - | ATN24_RS03975 | -
rxn05515_c0: ATP phosphohydrolase (vitamin B12-importing) | H2O [cytosol] + ATP [cytosol] + Vitamin B12r [extracellular space] → ADP [cytosol] + Phosphate [cytosol] + H+ [cytosol] + Vitamin B12r [cytosol] | several | 3.6.3.33 | ATN24_RS17555 and ATN24_RS17560 and ATN24_RS17550 | -
rxn05494_c0: D-alanine transport via proton symport | H+ [extracellular space] + D-Alanine [extracellular space] ⇌ H+ [cytosol] + D-Alanine [cytosol] | several | 2.A.3.1.- | ATN24_RS00970 | -
rxn05527_c0: cytosine transport in via proton symport | H+ [extracellular space] + Cytosine [extracellular space] ⇌ H+ [cytosol] + Cytosine [cytosol] | several | - | ATN24_RS19535 and ATN24_RS08955 | -
rxn05216_c0: Na+ Glutamine symporter | L-Glutamine [extracellular space] + Na+ [extracellular space] ⇌ L-Glutamine [cytosol] + Na+ [cytosol] | several | - | ATN24_RS06210 | -
rxn09657_c0: Thiamine transporter | H+ [extracellular space] + Thiamin [extracellular space] ⇌ H+ [cytosol] + Thiamin [cytosol] | several | - | ATN24_RS19535 and ATN24_RS08955 | -
rxn05549_c0: monosaccharide-transporting ATPase | H2O [cytosol] + ATP [cytosol] + Thyminose [extracellular space] → ADP [cytosol] + Phosphate [cytosol] + H+ [cytosol] + Thyminose [cytosol] | several | 3.6.3.17 | ATN24_RS18345 and ATN24_RS18350 and ATN24_RS18335 and ATN24_RS18340 | -
rxn05312_c0: Inorganic phosphate transporter | Phosphate [cytosol] + H+ [cytosol] → Phosphate [extracellular space] + H+ [extracellular space] | several | 2.A.20.-.- | ATN24_RS01120 | -
rxn05663_c0: L-tryptophan transport in via proton symport | L-Tryptophan [extracellular space] + H+ [extracellular space] ⇌ L-Tryptophan [cytosol] + H+ [cytosol] | several | 2.A.3.1.- | ATN24_RS04635 | -
rxn12851_c0: Gly-Try ABC transporters | H2O [cytosol] + ATP [cytosol] + Gly-Tyr [extracellular space] → ADP [cytosol] + Phosphate [cytosol] + H+ [cytosol] + Gly-Tyr [cytosol] | several | 3.A.1.5.- | (ATN24_RS08255 and ATN24_RS08215 and ATN24_RS15420 and ATN24_RS00535 and ATN24_RS16285) or (ATN24_RS15430 and ATN24_RS00545 and ATN24_RS08205) or (ATN24_RS16280 and ATN24_RS08250 and ATN24_RS00540 and ATN24_RS08210 and ATN24_RS15425) or ATN24_RS16265 or (ATN24_RS03305 and ATN24_RS15440 and ATN24_RS00555 and ATN24_RS08245 and ATN24_RS08220) | -
rxn05209_c0: Proton sodium antiport | H+ [cytosol] + Na+ [extracellular space] ⇌ H+ [extracellular space] + Na+ [cytosol] | several | - | ATN24_RS01810 or ATN24_RS01810 | -
rxn10474_c0: cobalt transport in/out via permease (no H+) | Co2+ [cytosol] ⇌ Co2+ [extracellular space] | several | - | ATN24_RS02200 | -
rxn05613_c0: L-methionine S-oxide transport via ABC system | H2O [cytosol] + ATP [cytosol] + L-Methionine S-oxide [extracellular space] → ADP [cytosol] + Phosphate [cytosol] + H+ [cytosol] + L-Methionine S-oxide [cytosol] | several | - | ATN24_RS04520 and ATN24_RS04525 and ATN24_RS11110 and ATN24_RS11100 | -
rxn10473_c0: chlorideion transport out via diffusion | Cl- [cytosol] ⇌ Cl- [extracellular space] | several | - | ATN24_RS06940 and ATN24_RS11710 | -
rxn05544_c0: oligopeptide-transporting ATPase | H2O [cytosol] + ATP [cytosol] + Ala-Leu [extracellular space] → ADP [cytosol] + Phosphate [cytosol] + H+ [cytosol] + Ala-Leu [cytosol] | several | 3.6.3.23, 3.A.1.5.- | (ATN24_RS08255 and ATN24_RS08215 and ATN24_RS15420 and ATN24_RS00535 and ATN24_RS16285) or (ATN24_RS00545 and ATN24_RS15430 and ATN24_RS08205) or (ATN24_RS16280 and ATN24_RS08250 and ATN24_RS00540 and ATN24_RS08210 and ATN24_RS15425) or ATN24_RS16265 or (ATN24_RS03305 and ATN24_RS15440 and ATN24_RS00555 and ATN24_RS08245 and ATN24_RS08220) | -
rxn05171_c0: nitrate-transporting ATPase | H2O [cytosol] + ATP [cytosol] + Nitrate [extracellular space] → ADP [cytosol] + Phosphate [cytosol] + H+ [cytosol] + Nitrate [cytosol] | several | 3.6.3.26, 7.3.2.e | ATN24_RS06860 | -
rxn05599_c0: cysteate transport via ABC system | H2O [cytosol] + ATP [cytosol] + L-Cysteate [extracellular space] → ADP [cytosol] + Phosphate [cytosol] + H+ [cytosol] + L-Cysteate [cytosol] | several | - | ATN24_RS06870 | -
rxn05537_c0: oligopeptide-transporting ATPase | H2O [cytosol] + ATP [cytosol] + gly-asp-L [extracellular space] → ADP [cytosol] + Phosphate [cytosol] + H+ [cytosol] + gly-asp-L [cytosol] | several | 3.6.3.23 | (ATN24_RS08255 and ATN24_RS08215 and ATN24_RS15420 and ATN24_RS00535 and ATN24_RS16285) or (ATN24_RS00545 and ATN24_RS15430 and ATN24_RS08205) or (ATN24_RS16280 and ATN24_RS08250 and ATN24_RS00540 and ATN24_RS08210 and ATN24_RS15425) or ATN24_RS16265 or (ATN24_RS03305 and ATN24_RS15440 and ATN24_RS00555 and ATN24_RS08245 and ATN24_RS08220) | -
rxn05620_c0: MOPS transport via ABC system | H2O [cytosol] + ATP [cytosol] + MOPS [extracellular space] → ADP [cytosol] + Phosphate [cytosol] + H+ [cytosol] + MOPS [cytosol] | several | - | ATN24_RS06870 | -
rxn05201_c0: Hypoxanthine ion-coupled transport | H+ [extracellular space] + HYXN [extracellular space] ⇌ H+ [cytosol] + HYXN [cytosol] | several | - | ATN24_RS09915 and ATN24_RS07325 | -
rxn05538_c0: Dipeptide transport via ABC system (gly-pro-L) | H2O [cytosol] + ATP [cytosol] + gly-pro-L [extracellular space] → ADP [cytosol] + Phosphate [cytosol] + H+ [cytosol] + gly-pro-L [cytosol] | several | 3.A.1.5.- | (ATN24_RS08255 and ATN24_RS08215 and ATN24_RS15420 and ATN24_RS00535 and ATN24_RS16285) or (ATN24_RS00545 and ATN24_RS15430 and ATN24_RS08205) or (ATN24_RS16280 and ATN24_RS08250 and ATN24_RS00540 and ATN24_RS08210 and ATN24_RS15425) or ATN24_RS16265 or (ATN24_RS03305 and ATN24_RS15440 and ATN24_RS00555 and ATN24_RS08245 and ATN24_RS08220) | -
rxn05651_c0: sulfate transport in via proton symport | Sulfate [extracellular space] + H+ [extracellular space] ⇌ Sulfate [cytosol] + H+ [cytosol] | several | 2.A.53.-.- | ATN24_RS00995 | -
rxn05644_c0: D-ribose transport out via ABC system | H2O [cytosol] + ATP [cytosol] + D-Ribose [cytosol] → ADP [cytosol] + Phosphate [cytosol] + H+ [cytosol] + D-Ribose [extracellular space] | several | 3.A.1.2.- | ATN24_RS18345 and ATN24_RS18350 and ATN24_RS18335 and ATN24_RS18340 | -
rxn12849_c0: Gly-Leu ABC transporters | H2O [cytosol] + ATP [cytosol] + Gly-Leu [extracellular space] → ADP [cytosol] + Phosphate [cytosol] + H+ [cytosol] + Gly-Leu [cytosol] | several | 3.A.1.5.- | (ATN24_RS08255 and ATN24_RS08215 and ATN24_RS15420 and ATN24_RS00535 and ATN24_RS16285) or (ATN24_RS15430 and ATN24_RS00545 and ATN24_RS08205) or (ATN24_RS16280 and ATN24_RS08250 and ATN24_RS00540 and ATN24_RS08210 and ATN24_RS15425) or ATN24_RS16265 or (ATN24_RS03305 and ATN24_RS15440 and ATN24_RS00555 and ATN24_RS08245 and ATN24_RS08220) | -
rxn05223_c0: Biotin ABC transporter | H2O [cytosol] + ATP [cytosol] + BIOT [extracellular space] → ADP [cytosol] + Phosphate [cytosol] + H+ [cytosol] + BIOT [cytosol] | several | - | ATN24_RS15235 and ATN24_RS00675 | -
rxn05468_c0: O2 transport via diffusion | O2 [extracellular space] ⇌ O2 [cytosol] | several | - | - | -
rxn05187_c0: Vitamin ABC transport | H2O [cytosol] + ATP [cytosol] + Vitamin B12 [extracellular space] → ADP [cytosol] + Phosphate [cytosol] + H+ [cytosol] + Vitamin B12 [cytosol] | several | - | ATN24_RS17555 and ATN24_RS17560 and ATN24_RS17550 | -
rxn05534_c0: Dipeptide transport via ABC system (gly-glu) | H2O [cytosol] + ATP [cytosol] + gly-glu-L [extracellular space] → ADP [cytosol] + Phosphate [cytosol] + H+ [cytosol] + gly-glu-L [cytosol] | several | - | (ATN24_RS08255 and ATN24_RS08215 and ATN24_RS15420 and ATN24_RS00535 and ATN24_RS16285) or (ATN24_RS15430 and ATN24_RS00545 and ATN24_RS08205) or (ATN24_RS16280 and ATN24_RS08250 and ATN24_RS00540 and ATN24_RS08210 and ATN24_RS15425) or ATN24_RS16265 or (ATN24_RS03305 and ATN24_RS15440 and ATN24_RS00555 and ATN24_RS08245 and ATN24_RS08220) | -
rxn05669_c0: L-valine transport in via proton symport | H+ [extracellular space] + L-Valine [extracellular space] ⇌ H+ [cytosol] + L-Valine [cytosol] | several | - | ATN24_RS15715 and ATN24_RS05470 | -
rxn05540_c0: oligopeptide-transporting ATPase | H2O [cytosol] + ATP [cytosol] + Ala-Gln [extracellular space] → ADP [cytosol] + Phosphate [cytosol] + H+ [cytosol] + Ala-Gln [cytosol] | several | 3.6.3.23, 3.A.1.5.- | (ATN24_RS08255 and ATN24_RS08215 and ATN24_RS15420 and ATN24_RS00535 and ATN24_RS16285) or (ATN24_RS00545 and ATN24_RS15430 and ATN24_RS08205) or (ATN24_RS16280 and ATN24_RS08250 and ATN24_RS00540 and ATN24_RS08210 and ATN24_RS15425) or ATN24_RS16265 or (ATN24_RS03305 and ATN24_RS15440 and ATN24_RS00555 and ATN24_RS08220 and ATN24_RS08245) | -
rxn05197_c0: Uracil permease | H+ [extracellular space] + Uracil [extracellular space] ⇌ H+ [cytosol] + Uracil [cytosol] | several | 2.A.40.-.- | (ATN24_RS19535 and ATN24_RS08955) or (ATN24_RS04645 and ATN24_RS18210) | -
rxn05536_c0: Dipeptide transport via ABC system (met-ala) | H2O [cytosol] + ATP [cytosol] + met-L-ala-L [extracellular space] → ADP [cytosol] + Phosphate [cytosol] + H+ [cytosol] + met-L-ala-L [cytosol] | several | 3.A.1.5.- | (ATN24_RS08255 and ATN24_RS08215 and ATN24_RS15420 and ATN24_RS00535 and ATN24_RS16285) or (ATN24_RS15430 and ATN24_RS00545 and ATN24_RS08205) or (ATN24_RS16280 and ATN24_RS08250 and ATN24_RS00540 and ATN24_RS08210 and ATN24_RS15425) or ATN24_RS16265 or (ATN24_RS03305 and ATN24_RS15440 and ATN24_RS00555 and ATN24_RS08245 and ATN24_RS08220) | -
rxn05546_c0: Dipeptide transport via ABC system (gly-asn) | H2O [cytosol] + ATP [cytosol] + gly-asn-L [extracellular space] → ADP [cytosol] + Phosphate [cytosol] + H+ [cytosol] + gly-asn-L [cytosol] | several | 3.A.1.5.- | (ATN24_RS08255 and ATN24_RS08215 and ATN24_RS15420 and ATN24_RS00535 and ATN24_RS16285) or (ATN24_RS00545 and ATN24_RS15430 and ATN24_RS08205) or (ATN24_RS16280 and ATN24_RS08250 and ATN24_RS00540 and ATN24_RS08210 and ATN24_RS15425) or ATN24_RS16265 or (ATN24_RS03305 and ATN24_RS15440 and ATN24_RS00555 and ATN24_RS08245 and ATN24_RS08220) | -
rxn05543_c0: oligopeptide-transporting ATPase | H2O [cytosol] + ATP [cytosol] + Ala-His [extracellular space] → ADP [cytosol] + Phosphate [cytosol] + H+ [cytosol] + Ala-His [cytosol] | several | 3.6.3.23, 3.A.1.5.- | (ATN24_RS08255 and ATN24_RS08215 and ATN24_RS15420 and ATN24_RS00535 and ATN24_RS16285) or (ATN24_RS00545 and ATN24_RS15430 and ATN24_RS08205) or (ATN24_RS16280 and ATN24_RS08250 and ATN24_RS00540 and ATN24_RS08210 and ATN24_RS15425) or ATN24_RS16265 or (ATN24_RS03305 and ATN24_RS15440 and ATN24_RS00555 and ATN24_RS08245 and ATN24_RS08220) | -
rxn05467_c0: CO2 transporter via diffusion | CO2 [extracellular space] ⇌ CO2 [cytosol] | several | - | - | -
rxn12376_c0: transport of 4-hydroxybenzyl alcohol [extraorganism-cytosol](passive) | 4-Hydroxy-benzylalcohol [cytosol] → 4-Hydroxy-benzylalcohol [extracellular space] | several | - | - | -
rxn10481_c0: Copper transport via ABC system | H2O [cytosol] + ATP [cytosol] + Cu2+ [extracellular space] → ADP [cytosol] + Phosphate [cytosol] + Cu2+ [cytosol] + H+ [cytosol] | several | - | ATN24_RS06110 and ATN24_RS09460 and ATN24_RS16790 and ATN24_RS03135 | -
rxn05528_c0: Copper-transporting ATPase | H2O [cytosol] + ATP [cytosol] + Cu2+ [cytosol] → ADP [cytosol] + Phosphate [cytosol] + Cu2+ [extracellular space] + H+ [cytosol] | several | 3.6.3.-, 3.6.3.4, 3.A.3.-.- | ATN24_RS03135 and ATN24_RS09460 and ATN24_RS16790 and ATN24_RS06110 | -
rxn10571_c0: Mg2+-importing ATPase | H2O [cytosol] + ATP [cytosol] + Mg [extracellular space] → ADP [cytosol] + Phosphate [cytosol] + H+ [cytosol] + Mg [cytosol] | several | 3.6.3.2, 7.2.2.m | - | -
rxn05616_c0: magnesium transport in/out via permease (no H+) | Mg [cytosol] ⇌ Mg [extracellular space] | several | 1.A.35.-.- | ATN24_RS02200 | -

Genes: ATN24_RS04520, ATN24_RS04525, ATN24_RS11110, ATN24_RS11100, ATN24_RS03135, ATN24_RS09460, ATN24_RS16790, ATN24_RS06110, ATN24_RS08255, ATN24_RS08215, ATN24_RS15420, ATN24_RS00535, ATN24_RS16285, ATN24_RS15430, ATN24_RS00545, ATN24_RS08205, ATN24_RS16280, ATN24_RS08250, ATN24_RS00540, ATN24_RS08210, ATN24_RS15425, ATN24_RS16265, ATN24_RS03305, ATN24_RS15440, ATN24_RS00555, ATN24_RS08245, ATN24_RS08220, ATN24_RS01120, ATN24_RS13550, ATN24_RS02655, ATN24_RS18845, ATN24_RS17595, ATN24_RS07715, ATN24_RS15715, ATN24_RS05470, ATN24_RS14550, ATN24_RS05760, ATN24_RS14555, ATN24_RS06320, ATN24_RS00985, ATN24_RS16025, ATN24_RS06870, ATN24_RS03075, ATN24_RS16865, ATN24_RS18170, ATN24_RS00970, ATN24_RS19665, ATN24_RS19535, ATN24_RS08955, ATN24_RS03975, ATN24_RS17555, ATN24_RS17560, ATN24_RS17550, ATN24_RS06210, ATN24_RS18345, ATN24_RS18350, ATN24_RS18335, ATN24_RS18340, ATN24_RS04635, ATN24_RS01810, ATN24_RS02200, ATN24_RS06940, ATN24_RS11710, ATN24_RS06860, ATN24_RS09915, ATN24_RS07325, ATN24_RS00995, ATN24_RS15235, ATN24_RS00675, ATN24_RS04645, ATN24_RS18210